De Novo Triacylglycerol Biosynthesis TG(15:0/20:1(11Z)/24:1(15Z)) (SMP0017213, PW018088)

Organism: Homo sapiens
Category: Metabolite Pathway / Metabolic

Steps:
1. NADH + Dihydroxyacetone phosphate + Hydrogen Ion => NAD + Glycerol 3-phosphate; enzyme: Glycerol-3-phosphate dehydrogenase [NAD(+)], cytoplasmic (GPD1)
2. Pentadecanoyl-CoA + Glycerol 3-phosphate => Coenzyme A + LPA(15:0/0:0); enzyme: Glycerol-3-phosphate acyltransferase 1, mitochondrial (GPAM)
3. Gondoyl-CoA + LPA(15:0/0:0) => Coenzyme A + PA(15:0/20:1(11Z)); enzyme: 1-acyl-sn-glycerol-3-phosphate acyltransferase alpha (AGPAT1)
4. Water + PA(15:0/20:1(11Z)) => DG(15:0/20:1(11Z)/0:0) + Phosphate; enzyme: Phosphatidate phosphatase LPIN1 (LPIN1)
5. Nervonoyl-CoA + DG(15:0/20:1(11Z)/0:0) => Coenzyme A + TG(15:0/20:1(11Z)/24:1(15Z)); enzyme: Diacylglycerol O-acyltransferase 1 (DGAT1)

Linked pathways:
Glycolysis via Dihydroxyacetone phosphate

Proteins:
Glycerol-3-phosphate acyltransferase 1, mitochondrial (GPAM, Q9HCL2); Glycerol-3-phosphate dehydrogenase [NAD(+)], cytoplasmic (GPD1, P21695); 1-acyl-sn-glycerol-3-phosphate acyltransferase alpha (AGPAT1, Q99943); Diacylglycerol O-acyltransferase 1 (DGAT1, O75907); Phosphatidate phosphatase LPIN1 (LPIN1, Q14693)

Metabolites:
Coenzyme A; DG(15:0/20:1(11Z)/0:0); Dihydroxyacetone phosphate; Glycerol 3-phosphate; Gondoyl-CoA; Hydrogen Ion; LPA(15:0/0:0); NAD; NADH; Nervonoyl-CoA; PA(15:0/20:1(11Z)); Pentadecanoyl-CoA; Phosphate; TG(15:0/20:1(11Z)/24:1(15Z)); Water

Summary:
A triglyceride (TG, triacylglycerol, TAG, or triacylglyceride) is an ester derived from glycerol and three fatty acids. Triglycerides are the main constituents of body fat in humans and other animals, as well as vegetable fat. They are also present in the blood to enable the bidirectional transference of adipose fat and blood glucose from the liver, and are a major component of human skin oils. (Wikipedia) De novo biosynthesis of triglycerides is also known as the phosphatidic acid pathway, and it is mainly associated with the liver and adipose tissue. All membrane-localized enzymes are coloured dark green in the image. First, dihydroxyacetone phosphate (or glycerone phosphate) from glycolysis is used by the cytosolic enzyme glycerol-3-phosphate dehydrogenase [NAD(+)] to synthesize sn-glycerol 3-phosphate. Second, the mitochondrial outer membrane enzyme glycerol-3-phosphate acyltransferase esterifies an acyl-group to the sn-1 position of sn-glycerol 3-phosphate to form 1-acyl-sn-glycerol 3-phosphate (lysophosphatidic acid or LPA). The next three steps are localized to the endoplasmic reticulum membrane. The enzyme 1-acyl-sn-glycerol-3-phosphate acyltransferase converts LPA into phosphatidic acid (1,2-diacyl-sn-glycerol 3-phosphate) by esterifying an acyl-group to the sn-2 position of the glycerol backbone. Next, magnesium-dependent phosphatidate phosphatase catalyzes the conversion of phosphatidic acid into diacylglycerol. Last, the enzyme diacylglycerol O-acyltransferase synthesizes triacylglycerol from diacylglycerol and a fatty acyl-CoA.

References:
PMID 18238778, PMID 21873652, PMID 16214399, PMID 8944226, PMID 24549054, PMID 7772607, PMID 14702039, PMID 17974005